Phenylalanine, tyrosine and tryptophan biosynthesis in an organism or community that the file does not name
Subsystem of SRR9220076.asm1 (Gibbons-Lab/2021_microbiome_course_data), a genome-scale metabolic model of an organism or community that the file does not name. It holds 9 reactions and 10 genes.
The model file names no subsystems; reactions are grouped by the subsystem or pathway that their identifiers have in BiGG, VMH, KEGG or MetaCyc, so a group may be only a fragment of its pathway.

- Chorismate + Ammonium → Anthranilate + H2O + H+ + Pyruvate in the cytosol. Anthranilate synthase 2 (EC 4.1.3.27), encoded by k141_26_67 or k141_98_4 or (k141_26_67 and k141_98_4) or (k141_98_3 and k141_98_4).
- L-Glutamate + H+ + Prephenate ⇌ L-Arogenate + 2-Oxoglutarate in the cytosol. Prephenate transaminase, encoded by k141_138_47.
- L-Arogenate → CO2 + H2O + L-Phenylalanine in the cytosol. L-Arogenate hydro-lyase (EC 4.2.1.51, 4.2.1.91), encoded by k141_31_2.
- L-Phenylalanine ⇌ D-phenylalanine + 2 H+ in the cytosol. Phenylalanine racemase, no gene assigned.
- 4-Hydroxyphenylacetate + H+ → CO2 + 4-methylphenol in the cytosol. HPH4CL, encoded by k141_135_17 and k141_227_20.
- Pyrroloquinoline-quinone + Quinate ⇌ 3-Dehydroquinate + Reduced pyrroloquinoline-quinone in the cytosol. Quinate dehydrogenase  pyrroloquinoline quinone (EC 1.1.5.8, 1.1.99.25), encoded by k141_7_18.
- NADP+ + Quinate ⇌ 3-Dehydroquinate + H+ + NADPH in the cytosol. Quinate dehydrogenase  NADP, encoded by k141_273_3.
- Pyrroloquinoline-quinone + Shikimate ⇌ 3-Dehydroshikimate + Reduced pyrroloquinoline-quinone in the cytosol. QSDH, encoded by k141_7_18.
- 3-Dehydroshikimate + H+ + NADH → NAD+ + Shikimate in the cytosol. SKDH_1, encoded by k141_143_21.

Genes: k141_26_67, k141_98_4, k141_98_3, k141_138_47, k141_31_2, k141_135_17, k141_227_20, k141_7_18, k141_273_3, k141_143_21